Carbon metabolism - Methylovulum psychrotolerans
KEGG pathway mpsy01200
Organism: Methylovulum psychrotolerans (Prokaryotes > Bacteria > other Gammaproteobacteria > Methylovulum)
Genes are placed on KEGG's reference pathway by orthology. The organism may not use every step.
Class: Pathway map

[Citrate cycle (TCA cycle, Krebs cycle) (module M00009, complete in this genome)]
1. Acetyl-CoA + Oxaloacetate <=> Citrate. Citrate + CoA <=> Acetyl-CoA + H2O + Oxaloacetate (R00351, EC 2.3.3.1). Catalysed by citrate synthase: gltA (CEK71_12305).
2. Citrate => Isocitrate. Citrate <=> cis-Aconitate + H2O (R01325, EC 4.2.1.3). Catalysed by aconitate hydratase 2 / 2-methylisocitrate dehydratase: acnB (CEK71_09165). Then: Isocitrate <=> cis-Aconitate + H2O (R01900, EC 4.2.1.3). Catalysed by aconitate hydratase 2 / 2-methylisocitrate dehydratase: acnB. Alternatively: Citrate <=> Isocitrate (R01324, EC 4.2.1.3). Catalysed by aconitate hydratase 2 / 2-methylisocitrate dehydratase: acnB.
3. Isocitrate <=> 2-Oxoglutarate. Isocitrate + NAD+ <=> 2-Oxoglutarate + CO2 + NADH + H+ (R00709, EC 1.1.1.41). Catalysed by isocitrate dehydrogenase (NAD+): CEK71_20855.
4. 2-Oxoglutarate + Enzyme N6-(lipoyl)lysine => [Dihydrolipoyllysine-residue succinyltransferase] S-succinyldihydrolipoyllysine. 2-Oxoglutarate + Thiamin diphosphate <=> 3-Carboxy-1-hydroxypropyl-ThPP + CO2 (R00621, EC 1.2.4.2). Catalysed by 2-oxoglutarate dehydrogenase E1 component: CEK71_03220. Then: 3-Carboxy-1-hydroxypropyl-ThPP + Enzyme N6-(lipoyl)lysine <=> [Dihydrolipoyllysine-residue succinyltransferase] S-succinyldihydrolipoyllysine + Thiamin diphosphate (R03316, EC 1.2.4.2). Catalysed by 2-oxoglutarate dehydrogenase E1 component: CEK71_03220. Alternatively: 2-Oxoglutarate + Enzyme N6-(lipoyl)lysine <=> [Dihydrolipoyllysine-residue succinyltransferase] S-succinyldihydrolipoyllysine + CO2 (R01700, EC 1.2.4.2). Catalysed by 2-oxoglutarate dehydrogenase E1 component: CEK71_03220.
5. [Dihydrolipoyllysine-residue succinyltransferase] S-succinyldihydrolipoyllysine => Succinyl-CoA + Enzyme N6-(dihydrolipoyl)lysine. Succinyl-CoA + Enzyme N6-(dihydrolipoyl)lysine <=> CoA + [Dihydrolipoyllysine-residue succinyltransferase] S-succinyldihydrolipoyllysine (R02570, EC 2.3.1.61). Catalysed by 2-oxoglutarate dehydrogenase E2 component (dihydrolipoamide succinyltransferase): CEK71_03215.
6. Enzyme N6-(dihydrolipoyl)lysine => Enzyme N6-(lipoyl)lysine. Enzyme N6-(dihydrolipoyl)lysine + NAD+ <=> Enzyme N6-(lipoyl)lysine + NADH + H+ (R07618, EC 1.8.1.4). Catalysed by dihydrolipoyl dehydrogenase: lpdA (CEK71_03210), lpdA (CEK71_06995).
7. Succinyl-CoA <=> Succinate. ATP + Succinate + CoA <=> ADP + Orthophosphate + Succinyl-CoA (R00405, EC 6.2.1.5). Catalysed by succinyl-CoA synthetase alpha subunit: CEK71_16675; succinyl-CoA synthetase beta subunit: CEK71_16670.
8. Succinate <=> Fumarate. Quinone + Succinate <=> Hydroquinone + Fumarate (R02164, EC 1.3.5.1). Catalysed by succinate dehydrogenase flavoprotein subunit: CEK71_07580; succinate dehydrogenase iron-sulfur subunit: CEK71_07570; succinate dehydrogenase cytochrome b subunit: sdhC (CEK71_07590); succinate dehydrogenase membrane anchor subunit: sdhD (CEK71_07585).
9. Fumarate <=> (S)-Malate. (S)-Malate <=> Fumarate + H2O (R01082, EC 4.2.1.2). Catalysed by fumarate hydratase, class II: aspA (CEK71_04400).
10. (S)-Malate <=> Oxaloacetate. (S)-Malate + NAD+ <=> Oxaloacetate + NADH + H+ (R00342, EC 1.1.1.37). Catalysed by malate dehydrogenase: CEK71_10725.

[Glycolysis, core module involving three-carbon compounds (module M00002, complete in this genome)]
1. Glycerone phosphate <=> D-Glyceraldehyde 3-phosphate. D-Glyceraldehyde 3-phosphate <=> Glycerone phosphate (R01015, EC 5.3.1.1). Catalysed by triosephosphate isomerase (TIM): CEK71_14395.
2. D-Glyceraldehyde 3-phosphate <=> 3-Phospho-D-glyceroyl phosphate. D-Glyceraldehyde 3-phosphate + Orthophosphate + NAD+ <=> 3-Phospho-D-glyceroyl phosphate + NADH + H+ (R01061, EC 1.2.1.12). Catalysed by glyceraldehyde 3-phosphate dehydrogenase (phosphorylating): gap (CEK71_15560).
3. 3-Phospho-D-glyceroyl phosphate <=> 3-Phospho-D-glycerate. ATP + 3-Phospho-D-glycerate <=> ADP + 3-Phospho-D-glyceroyl phosphate (R01512, EC 2.7.2.3). Catalysed by phosphoglycerate kinase: pgk (CEK71_15600).
4. 3-Phospho-D-glycerate <=> 2-Phospho-D-glycerate. 2-Phospho-D-glycerate <=> 3-Phospho-D-glycerate (R01518, EC 5.4.2.12). Catalysed by 2,3-bisphosphoglycerate-independent phosphoglycerate mutase: CEK71_15230.
5. 2-Phospho-D-glycerate <=> Phosphoenolpyruvate. 2-Phospho-D-glycerate <=> Phosphoenolpyruvate + H2O (R00658, EC 4.2.1.11). Catalysed by enolase 1/2/3: CEK71_02735.
6. Phosphoenolpyruvate => Pyruvate. ATP + Pyruvate <=> ADP + Phosphoenolpyruvate (R00200, EC 2.7.1.40). Catalysed by pyruvate kinase: pyk (CEK71_15555).

[Pentose phosphate pathway, oxidative phase, glucose-6P => ribulose-5P (module M00006, complete in this genome)]
1. beta-D-Glucose 6-phosphate => D-Glucono-1,5-lactone 6-phosphate. beta-D-Glucose 6-phosphate + NADP+ <=> D-Glucono-1,5-lactone 6-phosphate + NADPH + H+ (R02736, EC 1.1.1.363, 1.1.1.49). Catalysed by glucose-6-phosphate 1-dehydrogenase: CEK71_00175, zwf (CEK71_12285). Alternatively: beta-D-Glucose 6-phosphate + NAD+ <=> D-Glucono-1,5-lactone 6-phosphate + NADH + H+ (R10907, EC 1.1.1.363). Catalysed by glucose-6-phosphate 1-dehydrogenase: CEK71_00175, zwf.
2. D-Glucono-1,5-lactone 6-phosphate => 6-Phospho-D-gluconate. D-Glucono-1,5-lactone 6-phosphate + H2O <=> 6-Phospho-D-gluconate (R02035, EC 3.1.1.31). Catalysed by 6-phosphogluconolactonase: pgl (CEK71_00170).
3. 6-Phospho-D-gluconate => D-Ribulose 5-phosphate. 6-Phospho-D-gluconate + NADP+ <=> D-Ribulose 5-phosphate + CO2 + NADPH + H+ (R01528, EC 1.1.1.44). Catalysed by 6-phosphogluconate dehydrogenase: CEK71_00180. Alternatively: 6-Phospho-D-gluconate + NAD+ <=> D-Ribulose 5-phosphate + CO2 + NADH + H+ (R10221, EC 1.1.1.343). Catalysed by 6-phosphogluconate dehydrogenase: CEK71_00180.

[Pentose phosphate pathway, non-oxidative phase, fructose-6P => ribose-5P (module M00007, complete in this genome)]
1. D-Fructose 6-phosphate + D-Glyceraldehyde 3-phosphate <=> D-Erythrose 4-phosphate + D-Xylulose 5-phosphate (R01067, EC 2.2.1.1). Catalysed by transketolase: tkt (CEK71_00425).
2. D-Erythrose 4-phosphate + D-Fructose 6-phosphate <=> Sedoheptulose 7-phosphate + D-Glyceraldehyde 3-phosphate. Sedoheptulose 7-phosphate + D-Glyceraldehyde 3-phosphate <=> D-Erythrose 4-phosphate + D-Fructose 6-phosphate (R08575, EC 2.2.1.2). Catalysed by transaldolase: tal (CEK71_00410).
3. Sedoheptulose 7-phosphate + D-Glyceraldehyde 3-phosphate <=> D-Ribose 5-phosphate + D-Xylulose 5-phosphate (R01641, EC 2.2.1.1). Catalysed by transketolase: tkt.
4. D-Xylulose 5-phosphate <=> D-Ribulose 5-phosphate. D-Ribulose 5-phosphate <=> D-Xylulose 5-phosphate (R01529, EC 5.1.3.1). Catalysed by ribulose-phosphate 3-epimerase: CEK71_00770.
5. D-Ribulose 5-phosphate <=> D-Ribose 5-phosphate. Reaction R01056. No gene is listed for this step.

[Entner-Doudoroff pathway, glucose-6P => glyceraldehyde-3P + pyruvate (module M00008, complete in this genome)]
1. beta-D-Glucose 6-phosphate => D-Glucono-1,5-lactone 6-phosphate. Reaction R02736 (CEK71_00175, zwf), as in step 1 of module M00006.
2. D-Glucono-1,5-lactone 6-phosphate => 6-Phospho-D-gluconate. Reaction R02035 (pgl), as in step 2 of module M00006.
3. 6-Phospho-D-gluconate => 2-Dehydro-3-deoxy-6-phospho-D-gluconate. 6-Phospho-D-gluconate <=> 2-Dehydro-3-deoxy-6-phospho-D-gluconate + H2O (R02036, EC 4.2.1.12). Catalysed by phosphogluconate dehydratase: CEK71_12290.
4. 2-Dehydro-3-deoxy-6-phospho-D-gluconate <=> D-Glyceraldehyde 3-phosphate + Pyruvate (R05605, EC 4.1.2.14). Catalysed by 2-dehydro-3-deoxyphosphogluconate aldolase / (4S)-4-hydroxy-2-oxoglutarate aldolase: CEK71_12300.

[Serine biosynthesis, glycerate-3P => serine (module M00020, complete in this genome)]
1. 3-Phospho-D-glycerate => 3-Phosphonooxypyruvate. 3-Phospho-D-glycerate + NAD+ <=> 3-Phosphonooxypyruvate + NADH + H+ (R01513, EC 1.1.1.95). Catalysed by D-3-phosphoglycerate dehydrogenase / 2-oxoglutarate reductase: CEK71_03765.
2. 3-Phosphonooxypyruvate => O-Phospho-L-serine. O-Phospho-L-serine + 2-Oxoglutarate <=> 3-Phosphonooxypyruvate + L-Glutamate (R04173, EC 2.6.1.52). Catalysed by phosphoserine aminotransferase: CEK71_16080.
3. O-Phospho-L-serine => L-Serine. O-Phospho-L-serine + H2O <=> L-Serine + Orthophosphate (R00582, EC 3.1.3.3). Catalysed by phosphoserine phosphatase: CEK71_03760.

[Pyruvate oxidation, pyruvate => acetyl-CoA (module M00307, complete in this genome)]
1. Pyruvate + Thiamin diphosphate => 2-(alpha-Hydroxyethyl)thiamine diphosphate. Pyruvate + Thiamin diphosphate <=> 2-(alpha-Hydroxyethyl)thiamine diphosphate + CO2 (R00014, EC 1.2.4.1). Catalysed by pyruvate dehydrogenase E1 component: aceE (CEK71_07005).
2. 2-(alpha-Hydroxyethyl)thiamine diphosphate + Enzyme N6-(lipoyl)lysine <=> [Dihydrolipoyllysine-residue acetyltransferase] S-acetyldihydrolipoyllysine + Thiamin diphosphate (R03270, EC 1.2.4.1). Catalysed by pyruvate dehydrogenase E1 component: aceE.
3. [Dihydrolipoyllysine-residue acetyltransferase] S-acetyldihydrolipoyllysine => Acetyl-CoA + Enzyme N6-(dihydrolipoyl)lysine. Acetyl-CoA + Enzyme N6-(dihydrolipoyl)lysine <=> CoA + [Dihydrolipoyllysine-residue acetyltransferase] S-acetyldihydrolipoyllysine (R02569, EC 2.3.1.12). Catalysed by pyruvate dehydrogenase E2 component (dihydrolipoyllysine-residue acetyltransferase): aceF (CEK71_07000).
* Alternative to steps 1-3: Pyruvate => Acetyl-CoA. Pyruvate + CoA + NAD+ <=> Acetyl-CoA + CO2 + NADH + H+ (R00209, EC 1.2.1.104). Catalysed by pyruvate dehydrogenase E1 component: aceE; dihydrolipoyl dehydrogenase: lpdA; pyruvate dehydrogenase E2 component (dihydrolipoyllysine-residue acetyltransferase): aceF. Alternatively: 2 Reduced ferredoxin + Acetyl-CoA + CO2 + 2 H+ <=> 2 Oxidized ferredoxin + Pyruvate + CoA (R01196, EC 1.2.7.1). Catalysed by pyruvate-ferredoxin/flavodoxin oxidoreductase: nifJ (CEK71_06405). Alternatively: Pyruvate + CoA + Oxidized flavodoxin <=> Acetyl-CoA + CO2 + Reduced flavodoxin (R10866, EC 1.2.8.1). Catalysed by pyruvate-ferredoxin/flavodoxin oxidoreductase: nifJ.
4. Enzyme N6-(dihydrolipoyl)lysine => Enzyme N6-(lipoyl)lysine. Reaction R07618 (lpdA), as in step 6 of module M00009.

[Pentose phosphate pathway, archaea, fructose-6P => ribose-5P (module M00580, complete in this genome)]
1. D-Fructose 6-phosphate <=> D-arabino-Hex-3-ulose 6-phosphate. D-arabino-Hex-3-ulose 6-phosphate <=> D-Fructose 6-phosphate (R05339, EC 5.3.1.27). Catalysed by 6-phospho-3-hexuloisomerase: hxlB (CEK71_00430); 3-hexulose-6-phosphate synthase / 6-phospho-3-hexuloisomerase: CEK71_18985.
2. D-arabino-Hex-3-ulose 6-phosphate <=> D-Ribulose 5-phosphate. D-Ribulose 5-phosphate + Formaldehyde <=> D-arabino-Hex-3-ulose 6-phosphate (R05338, EC 4.1.2.43). Catalysed by 3-hexulose-6-phosphate synthase: hxlA (CEK71_00435); 3-hexulose-6-phosphate synthase / 6-phospho-3-hexuloisomerase: CEK71_18985.
3. D-Ribulose 5-phosphate <=> D-Ribose 5-phosphate. Reaction R01056. No gene is listed for this step.

[Reductive pentose phosphate cycle (Calvin cycle) (module M00165, partly present)]
1. CO2 + D-Ribulose 1,5-bisphosphate => 3-Phospho-D-glycerate. Reaction R00024. No gene is listed for this step.
2. 3-Phospho-D-glycerate <=> 3-Phospho-D-glyceroyl phosphate. Reaction R01512 (pgk), as in step 3 of module M00002.
3. 3-Phospho-D-glyceroyl phosphate <=> D-Glyceraldehyde 3-phosphate. Reaction R01061 (gap), as in step 2 of module M00002.
4. D-Glyceraldehyde 3-phosphate <=> Glycerone phosphate. Reaction R01015 (CEK71_14395), as in step 1 of module M00002.
5. D-Glyceraldehyde 3-phosphate + Glycerone phosphate <=> D-Fructose 1,6-bisphosphate. D-Fructose 1,6-bisphosphate <=> Glycerone phosphate + D-Glyceraldehyde 3-phosphate (R01068, EC 4.1.2.13). Catalysed by fructose-bisphosphate aldolase, class II: CEK71_00405.
6. D-Fructose 1,6-bisphosphate => D-Fructose 6-phosphate. D-Fructose 1,6-bisphosphate + H2O <=> D-Fructose 6-phosphate + Orthophosphate (R00762, EC 3.1.3.11). Catalysed by fructose-1,6-bisphosphatase I: CEK71_08865.
7. D-Fructose 6-phosphate + D-Glyceraldehyde 3-phosphate <=> D-Erythrose 4-phosphate + D-Xylulose 5-phosphate. Reaction R01067 (tkt), as in step 1 of module M00007.
8. D-Erythrose 4-phosphate + Glycerone phosphate => Sedoheptulose 1,7-bisphosphate. Sedoheptulose 1,7-bisphosphate <=> Glycerone phosphate + D-Erythrose 4-phosphate (R01829, EC 4.1.2.13). Catalysed by fructose-bisphosphate aldolase, class II: CEK71_00405.
9. From the product of step 7: D-Erythrose 4-phosphate + D-Fructose 6-phosphate <=> Sedoheptulose 7-phosphate + D-Glyceraldehyde 3-phosphate. Reaction R08575 (tal), as in step 2 of module M00007.
10. From the product of step 8: Sedoheptulose 1,7-bisphosphate => Sedoheptulose 7-phosphate. Reaction R01845. No gene is listed for this step.
11. Sedoheptulose 7-phosphate + D-Glyceraldehyde 3-phosphate <=> D-Ribose 5-phosphate + D-Xylulose 5-phosphate. Reaction R01641 (tkt), as in step 3 of module M00007.
12. D-Ribose 5-phosphate <=> D-Ribulose 5-phosphate. Reaction R01056. No gene is listed for this step.
13. From the product of step 11: D-Xylulose 5-phosphate <=> D-Ribulose 5-phosphate. Reaction R01529 (CEK71_00770), as in step 4 of module M00007.
14. D-Ribulose 5-phosphate => D-Ribulose 1,5-bisphosphate. Reaction R01523. No gene is listed for this step.

[Glycolysis (Embden-Meyerhof pathway), glucose => pyruvate (module M00001, partly present)]
1. alpha-D-Glucose => alpha-D-Glucose 6-phosphate. ATP + alpha-D-Glucose <=> ADP + alpha-D-Glucose 6-phosphate (R01786, EC 2.7.1.2). Catalysed by glucokinase: glk (CEK71_11075).
2. alpha-D-Glucose 6-phosphate <=> D-Fructose 6-phosphate (R13199, EC 5.3.1.9). Catalysed by glucose-6-phosphate isomerase: CEK71_04780.
3. D-Fructose 6-phosphate => D-Fructose 1,6-bisphosphate. Reaction R00756 or R05805. No gene is listed for this step.
4. D-Fructose 1,6-bisphosphate <=> Glycerone phosphate + D-Glyceraldehyde 3-phosphate. Reaction R01068 (CEK71_00405), as in step 5 of module M00165.
5. Glycerone phosphate <=> D-Glyceraldehyde 3-phosphate. Reaction R01015 (CEK71_14395), as in step 1 of module M00002.
6. D-Glyceraldehyde 3-phosphate <=> 3-Phospho-D-glyceroyl phosphate. Reaction R01061 (gap), as in step 2 of module M00002.
7. 3-Phospho-D-glyceroyl phosphate <=> 3-Phospho-D-glycerate. Reaction R01512 (pgk), as in step 3 of module M00002.
8. 3-Phospho-D-glycerate <=> 2-Phospho-D-glycerate. Reaction R01518 (CEK71_15230), as in step 4 of module M00002.
9. 2-Phospho-D-glycerate <=> Phosphoenolpyruvate. Reaction R00658 (CEK71_02735), as in step 5 of module M00002.
10. Phosphoenolpyruvate => Pyruvate. Reaction R00200 (pyk), as in step 6 of module M00002.

[Formaldehyde assimilation, serine pathway (module M00346, partly present)]
1. Glycine => L-Serine. 5,10-Methylenetetrahydrofolate + Glycine + H2O <=> Tetrahydrofolate + L-Serine (R00945, EC 2.1.2.1). Catalysed by glycine hydroxymethyltransferase: glyA (CEK71_10740).
2. L-Serine => Hydroxypyruvate. L-Serine + Glyoxylate <=> Hydroxypyruvate + Glycine (R00588, EC 2.6.1.45). Catalysed by alanine-glyoxylate transaminase / serine-glyoxylate transaminase / serine-pyruvate transaminase: CEK71_18030.
3. Hydroxypyruvate => D-Glycerate. Reaction R01388. No gene is listed for this step.
4. D-Glycerate => 2-Phospho-D-glycerate. D-Glycerate + ATP <=> 2-Phospho-D-glycerate + ADP (R08572, EC 2.7.1.165). Catalysed by glycerate 2-kinase: CEK71_10735.
5. 2-Phospho-D-glycerate <=> Phosphoenolpyruvate. Reaction R00658 (CEK71_02735), as in step 5 of module M00002.
6. Phosphoenolpyruvate => Oxaloacetate. Orthophosphate + Oxaloacetate <=> H2O + Phosphoenolpyruvate + CO2 (R00345, EC 4.1.1.31). Catalysed by phosphoenolpyruvate carboxylase: CEK71_01510.
7. Oxaloacetate <=> (S)-Malate. Reaction R00342 (CEK71_10725), as in step 10 of module M00009.
8. (S)-Malate => L-Malyl-CoA. ATP + (S)-Malate + CoA <=> ADP + Orthophosphate + L-Malyl-CoA (R01256, EC 6.2.1.9). Catalysed by malate-CoA ligase subunit alpha: CEK71_18045; malate-CoA ligase subunit beta: CEK71_18040.
9. L-Malyl-CoA <=> Glyoxylate. L-Malyl-CoA <=> Acetyl-CoA + Glyoxylate (R00473, EC 4.1.3.24). Catalysed by malyl-CoA/(S)-citramalyl-CoA lyase: CEK71_18035.
10. Glyoxylate => Glycine. Reaction R00588 (CEK71_18030), as in step 2 of module M00346.

[Further reactions]
* Acetyl-CoA => Malonyl-CoA. ATP + Acetyl-CoA + HCO3- <=> ADP + Orthophosphate + Malonyl-CoA (R00742, EC 6.4.1.2). Catalysed by acetyl-CoA carboxylase, biotin carboxylase subunit: accC (CEK71_10210); acetyl-CoA carboxylase carboxyl transferase subunit alpha: accA (CEK71_02025); acetyl-CoA carboxylase carboxyl transferase subunit beta: CEK71_08920; acetyl-CoA carboxylase biotin carboxyl carrier protein: accB (CEK71_10215).
* Propanoyl-CoA <=> L-erythro-3-Methylmalyl-CoA. Propanoyl-CoA + Glyoxylate <=> L-erythro-3-Methylmalyl-CoA (R00934, EC 4.1.3.24). Catalysed by malyl-CoA/(S)-citramalyl-CoA lyase: CEK71_18035.
* (3S)-Citramalyl-CoA <=> Acetyl-CoA + Pyruvate (R00237, EC 4.1.3.25). Catalysed by malyl-CoA/(S)-citramalyl-CoA lyase: CEK71_18035.
* Pyruvate => Phosphoenolpyruvate. ATP + Pyruvate + H2O <=> AMP + Phosphoenolpyruvate + Orthophosphate (R00199, EC 2.7.9.2). Catalysed by pyruvate, water dikinase: CEK71_01190.
* Hydrogen peroxide => Oxygen. 2 Hydrogen peroxide <=> Oxygen + 2 H2O (R00009, EC 1.11.1.6). Catalysed by catalase: CEK71_15310.
* Glyoxylate + L-Glutamate => 2-Oxoglutarate + Glycine. Glycine + 2-Oxoglutarate <=> Glyoxylate + L-Glutamate (R00372, EC 2.6.1.44). Catalysed by alanine-glyoxylate transaminase / serine-glyoxylate transaminase / serine-pyruvate transaminase: CEK71_18030.
* Glyoxylate => Glycine. L-Alanine + Glyoxylate <=> Pyruvate + Glycine (R00369, EC 2.6.1.44). Catalysed by alanine-glyoxylate transaminase / serine-glyoxylate transaminase / serine-pyruvate transaminase: CEK71_18030.
* Glycine => Ammonia. Glycine + Tetrahydrofolate + NAD+ <=> 5,10-Methylenetetrahydrofolate + Ammonia + CO2 + NADH + H+ (R01221, EC 1.4.1.27). Catalysed by dihydrolipoyl dehydrogenase: lpdA; glycine cleavage system H protein: gcvH (CEK71_13365).
* CO2 <=> Formylmethanofuran. Formylmethanofuran + 2 Oxidized ferredoxin + H2O <=> Methanofuran + 2 Reduced ferredoxin + CO2 + 2 H+ (R03015, EC 1.2.7.12). Catalysed by formylmethanofuran dehydrogenase subunit B: CEK71_00110.
* Formylmethanofuran => 5-Formyl-5,6,7,8-tetrahydromethanopterin. Formylmethanofuran + 5,6,7,8-Tetrahydromethanopterin <=> Methanofuran + 5-Formyl-5,6,7,8-tetrahydromethanopterin (R03390, EC 2.3.1.101). Catalysed by formylmethanofuran--tetrahydromethanopterin N-formyltransferase: fhcD (CEK71_00135).
* 5-Formyl-5,6,7,8-tetrahydromethanopterin <=> 5,10-Methenyltetrahydromethanopterin. 5,10-Methenyltetrahydromethanopterin + H2O <=> 5-Formyl-5,6,7,8-tetrahydromethanopterin + H+ (R03464, EC 3.5.4.27). Catalysed by methenyltetrahydromethanopterin cyclohydrolase: CEK71_15610.
* Acetate <=> Acetyl phosphate. ATP + Acetate <=> ADP + Acetyl phosphate (R00315, EC 2.7.2.1). Catalysed by acetate kinase: CEK71_17650.
* Acetate => Acetyl-CoA. ATP + Acetate + CoA <=> AMP + Diphosphate + Acetyl-CoA (R00235, EC 6.2.1.1). Catalysed by acetyl-CoA synthetase: acs (CEK71_04820).
* Formate + Tetrahydrofolate => 10-Formyltetrahydrofolate. Tetrahydrofolate + Formate + ATP <=> ADP + Orthophosphate + 10-Formyltetrahydrofolate (R00943, EC 6.3.4.3). Catalysed by formate--tetrahydrofolate ligase: CEK71_11115.
* 10-Formyltetrahydrofolate => 5,10-Methenyltetrahydrofolate. 5,10-Methenyltetrahydrofolate + H2O <=> 10-Formyltetrahydrofolate + H+ (R01655, EC 3.5.4.9). Catalysed by methenyltetrahydrofolate cyclohydrolase: CEK71_18110.
* 5,10-Methylenetetrahydrofolate => 5-Methyltetrahydrofolate. 5-Methyltetrahydrofolate + NAD+ <=> 5,10-Methylenetetrahydrofolate + NADH + H+ (R07168, EC 1.5.1.54). Catalysed by methylenetetrahydrofolate reductase (NADH): metF (CEK71_05865).
* (S)-Malate <=> Pyruvate + CO2. (S)-Malate + NADP+ <=> Pyruvate + CO2 + NADPH + H+ (R00216, EC 1.1.1.40). Catalysed by malate dehydrogenase (oxaloacetate-decarboxylating)(NADP+): CEK71_10830.
* Dihydrolipoylprotein => Lipoylprotein. Dihydrolipoylprotein + NAD+ <=> Lipoylprotein + NADH + H+ (R03815, EC 1.8.1.4). Catalysed by dihydrolipoyl dehydrogenase: lpdA.
* L-Serine => O-Acetyl-L-serine. L-Serine + Acetyl-CoA <=> O-Acetyl-L-serine + CoA (R00586, EC 2.3.1.30). Catalysed by serine O-acetyltransferase: cysE (CEK71_02090), CEK71_07900, cysE (CEK71_18905), CEK71_20380.
* Methanol => Formaldehyde. Methanol + 2 Ferricytochrome cL <=> Formaldehyde + 2 Ferrocytochrome cL + 2 H+ (R01146, EC 1.1.2.7). Catalysed by methanol dehydrogenase (cytochrome c) subunit 1: CEK71_12435; methanol dehydrogenase (cytochrome c) subunit 2: CEK71_12450.
* D-Ribose 5-phosphate <=> 5-Phospho-alpha-D-ribose 1-diphosphate. ATP + D-Ribose 5-phosphate <=> AMP + 5-Phospho-alpha-D-ribose 1-diphosphate (R01049, EC 2.7.6.1). Catalysed by ribose-phosphate pyrophosphokinase: CEK71_19885.
* (Z)-But-2-ene-1,2,3-tricarboxylate <=> (2S,3R)-3-Hydroxybutane-1,2,3-tricarboxylate. (2S,3R)-3-Hydroxybutane-1,2,3-tricarboxylate <=> (Z)-But-2-ene-1,2,3-tricarboxylate + H2O (R04425, EC 4.2.1.99). Catalysed by aconitate hydratase 2 / 2-methylisocitrate dehydratase: acnB.
* 2-Oxoglutarate => Succinyl-CoA. 2-Oxoglutarate + CoA + NAD+ <=> Succinyl-CoA + CO2 + NADH + H+ (R08549, EC 1.2.1.105). Catalysed by 2-oxoglutarate dehydrogenase E1 component: CEK71_03220; dihydrolipoyl dehydrogenase: lpdA; 2-oxoglutarate dehydrogenase E2 component (dihydrolipoamide succinyltransferase): CEK71_03215.
* alpha-D-Glucose 6-phosphate <=> beta-D-Fructose 6-phosphate (R02740, EC 5.3.1.9). Catalysed by glucose-6-phosphate isomerase: CEK71_04780.
* L-Serine => Ammonia + Pyruvate. L-Serine <=> Pyruvate + Ammonia (R00220, EC 4.3.1.19). Catalysed by threonine dehydratase: ilvA (CEK71_03470).
* Formylmethanofuran => Formate. Formylmethanofuran + H2O <=> Formate + Methanofuran (R08060, EC 1.2.7.12). Catalysed by formylmethanofuran dehydrogenase subunit B: CEK71_00110.
* Formate => CO2. Formate + NAD+ <=> H+ + CO2 + NADH (R00519, EC 1.17.1.9). Catalysed by formate dehydrogenase: CEK71_13410; formate dehydrogenase major subunit: CEK71_07710; formate dehydrogenase iron-sulfur subunit: CEK71_07715; formate dehydrogenase subunit delta: CEK71_07700; formate dehydrogenase subunit gamma: CEK71_07720.
* 5,10-Methylenetetrahydromethanopterin => 5,10-Methenyltetrahydromethanopterin. 5,10-Methylenetetrahydromethanopterin + NADP+ <=> 5,10-Methenyltetrahydromethanopterin + NADPH (R08059, EC 1.5.1.-). Catalysed by methylene-tetrahydromethanopterin dehydrogenase: CEK71_02175, CEK71_02180.
* Formaldehyde => 5,10-Methylenetetrahydromethanopterin. 5,6,7,8-Tetrahydromethanopterin + Formaldehyde <=> 5,10-Methylenetetrahydromethanopterin + H2O (R08058, EC 4.2.1.147). Catalysed by 5,6,7,8-tetrahydromethanopterin hydro-lyase: fae (CEK71_02655), fae (CEK71_20175).

[Modules complete in this genome]
* Serine biosynthesis, glycerate-3P => serine (M00020)
* Citrate cycle, first carbon oxidation, oxaloacetate => 2-oxoglutarate (M00010)
* Citrate cycle, second carbon oxidation, 2-oxoglutarate => oxaloacetate (M00011)
* Glycolysis, core module involving three-carbon compounds (M00002)
* PRPP biosynthesis, ribose-5P => PRPP (M00005)
* Pentose phosphate pathway, oxidative phase, glucose-6P => ribulose-5P (M00006)
* Pentose phosphate pathway, non-oxidative phase, fructose-6P => ribose-5P (M00007)
* Entner-Doudoroff pathway, glucose-6P => glyceraldehyde-3P + pyruvate (M00008)
* Citrate cycle (TCA cycle, Krebs cycle) (M00009)
* Pentose phosphate pathway, archaea, fructose-6P => ribose-5P (M00580)
* CAM (Crassulacean acid metabolism), dark (M00168)
* Pyruvate oxidation, pyruvate => acetyl-CoA (M00307)
